One subsystem of AGORA2 Escherichia coli 97 0246, a genome-scale metabolic model of Escherichia coli 97 0246, version 2.01: 32 reactions and 40 genes.

1. 5-dehydro-D-gluconate reductase, EC 1.1.1.69
   5-Dehydro-D-gluconate + H+ + NADPH ⇌ D-gluconate + NADP+  (cytosol)
   MetaNetX MNXR7181

2. Gluconate dehydratase, EC 4.2.1.39
   D-gluconate → 2-Dehydro-3-deoxy-D-gluconate + H2O  (cytosol)
   Genes: WP_001273770.1
   MetaNetX MNXR7637

3. gluconokinase, EC 2.7.1.12
   ATP + D-gluconate → 6-Phospho-D-gluconate + ADP + H+  (cytosol)
   Genes: (EC970246_RS01645 or EC970246_RS04030 or WP_000108330.1) or (EC970246_RS01645 or EC970246_RS04030 or WP_000108330.1)
   Rhea 19436; KEGG R01737; MetaNetX MNXR100390

4. 6-phosphogluconate dehydratase, EC 4.2.1.12
   6-Phospho-D-gluconate → 2-Dehydro-3-deoxy-D-gluconate 6-phosphate + H2O  (cytosol)
   Genes: 869670.4.814_2.peg
   MetaNetX MNXR1874

5. 2-dehydro-3-deoxy-phosphogluconate aldolase, EC 4.1.2.14
   2-Dehydro-3-deoxy-D-gluconate 6-phosphate → Glyceraldehyde 3-phosphate + Pyruvate  (cytosol)

6. 2-Deoxy-D-ribose-5-phosphate acetaldehyde-lyase, EC 4.1.2.4
   2-deoxy-D-ribose 5-phosphate(2-) ⇌ Acetaldehyde + Glyceraldehyde 3-phosphate  (cytosol)
   Genes: EC970246_RS07235
   MetaNetX MNXR50871

7. Transaldolase, EC 2.2.1.2
   Glyceraldehyde 3-phosphate + Sedoheptulose 7-phosphate ⇌ D-Erythrose 4-phosphate + D-Fructose 6-phosphate  (cytosol)
   Genes: 869670.4.1793_41.peg or 869670.4.4152_41.peg
   KEGG R01827; MetaNetX MNXR104715

8. Sedoheptulose 1,7-bisphosphate D-glyceraldehyde-3-phosphate-lyase, EC 4.1.2.13
   Sedoheptulose 1,7-bisphosphate ⇌ Dihydroxyacetone phosphate + D-Erythrose 4-phosphate  (cytosol)
   Genes: EC970246_RS14655 or EC970246_RS19195 or WP_000440775.1
   MetaNetX MNXR2186

9. Transketolase, EC 2.2.1.1
   D-Erythrose 4-phosphate + D-xylulose 5-phosphate(2-) ⇌ D-Fructose 6-phosphate + Glyceraldehyde 3-phosphate  (cytosol)
   Genes: 869670.4.1794_42.peg or 869670.4.2455_42.peg
   KEGG R01830; MetaNetX MNXR104869

10. D-xylulose-5-phosphate:thiamin diphosphate glycolaldehydetransferase
   H+ + Thiamine diphosphate + D-xylulose 5-phosphate(2-) ⇌ alpha,beta-Dihydroxyethyl-ThDP + Glyceraldehyde 3-phosphate  (cytosol)
   Genes: WP_000006815.1

11. Transketolase, EC 2.2.1.1
   alpha-D-Ribose 5-phosphate + D-xylulose 5-phosphate(2-) ⇌ Glyceraldehyde 3-phosphate + Sedoheptulose 7-phosphate  (cytosol)
   Genes: 869670.4.1794_42.peg or 869670.4.2455_42.peg
   MetaNetX MNXR104868

12. ATPSedoheptulose 7-phosphate 1-phosphotransferase, EC 2.7.1.11
   ATP + Sedoheptulose 7-phosphate → ADP + H+ + Sedoheptulose 1,7-bisphosphate  (cytosol)
   Genes: EC970246_RS19665
   MetaNetX MNXR4174

13. Phosphogluconate Dehydrogenase, EC 1.1.1.351, 1.1.1.44
   6-Phospho-D-gluconate + NADP+ → CO2 + NADPH + D-ribulose 5-phosphate(2-)  (cytosol)
   Genes: 869670.4.4507_18.peg
   Rhea 10119; KEGG R01528; MetaNetX MNXR100389

14. Ribulose 5-Phosphate 3-Epimerase, EC 5.1.3.1
   D-ribulose 5-phosphate(2-) ⇌ D-xylulose 5-phosphate(2-)  (cytosol)
   Genes: EC970246_RS03780 or WP_000816280.1
   KEGG R01529; MetaNetX MNXR104083

15. Ribose-5-Phosphate Isomerase, EC 5.3.1.6
   alpha-D-Ribose 5-phosphate ⇌ D-ribulose 5-phosphate(2-)  (cytosol)
   Genes: 869670.4.5073_40.peg
   MetaNetX MNXR104084

16. Deoxyribokinase, EC 2.7.1.15
   ATP + 2-deoxy-D-ribose → 2-deoxy-D-ribose 5-phosphate(2-) + ADP + H+  (cytosol)
   Genes: WP_000621656.1 or EC970246_RS09205 or WP_001300603.1
   Rhea 30874; KEGG R02750; MetaNetX MNXR97781

17. 2-Deoxy-D-Ribose 1-Phosphate 1, 5-Phosphomutase Ec:5.4.2.7
   2-Deoxy-D-ribose 1-phosphate ⇌ 2-deoxy-D-ribose 5-phosphate(2-)  (cytosol)
   Genes: (WP_000816471.1 or EC970246_RS07225) or EC970246_RS02250
   MetaNetX MNXR4396

18. beta-D-Glucose-6-phosphateNADP+ 1-oxoreductase, EC 1.1.1.49
   beta-D-glucose 6-phosphate + NADP+ ⇌ 6-phospho-D-glucono-1,5-lactone + H+ + NADPH  (cytosol)
   Genes: 869670.4.813_46.peg
   MetaNetX MNXR2456

19. 6-Phosphogluconolactonase, EC 3.1.1.31
   6-phospho-D-glucono-1,5-lactone + H2O → 6-Phospho-D-gluconate + H+  (cytosol)
   Genes: 869670.4.5477_32.peg
   Rhea 12559; KEGG R02035; MetaNetX MNXR102539

20. glucose 6-phosphate dehydrogenase
   D-Glucose 6-phosphate + NADP+ → 6-phospho-D-glucono-1,5-lactone + H+ + NADPH  (cytosol)
   Genes: 869670.4.813_46.peg

21. Glucose dehydrogenase (ubiquinone-8 as acceptor), periplasmatic
   D-glucose [periplasm] + H2O [periplasm] + Ubiquinone-8 [cytosol] → D-gluconate [periplasm] + H+ [periplasm] + Ubiquinol-8 [cytosol]

22. beta-D-Glucose:quinone 1-oxoreductase (menaquinone)
   beta D-glucose + Menaquinone 8 ⇌ Gluconolactone + Menaquinol 8  (cytosol)
   Genes: 869670.4.4270_17.peg

23. beta-D-Glucose:quinone 1-oxoreductase (ubiquinone), irreversible
   beta D-glucose + Ubiquinone-8 → Gluconolactone + Ubiquinol-8  (cytosol)
   Genes: 869670.4.4270_17.peg

24. ATP:Sedoheptulose 1-Phosphotransferase, EC 2.7.1.3
   Sedoheptulose + ATP ⇌ Sedoheptulose 1-phosphate + ADP + H+  (cytosol)
   Genes: EC970246_RS01575
   KEGG R03819

25. L-idonate 5-dehydrogenase, EC 1.1.1.264
   5-Dehydro-D-gluconate + H+ + NADH ⇌ L-Idonate + NAD+  (cytosol)
   Genes: (WP_001197416.1 or EC970246_RS01650) or (EC970246_RS01650 or WP_001197416.1)
   MetaNetX MNXR21918

26. L-indonate 5-dehydrogenase (NADP), EC 1.1.1.264
   5-Dehydro-D-gluconate + H+ + NADPH → L-Idonate + NADP+  (cytosol)
   Genes: (EC970246_RS01650 or WP_001197416.1) or (EC970246_RS01650 or WP_001197416.1)
   MetaNetX MNXR6719

27. Phosphopentomutase, EC 5.4.2.-, 5.4.2.2, 5.4.2.7
   alpha-D-Ribose 1-phosphate ⇌ alpha-D-Ribose 5-phosphate  (cytosol)
   Genes: (WP_000816471.1 or EC970246_RS07225) or (EC970246_RS07635 or WP_000775788.1) or EC970246_RS02250
   MetaNetX MNXR103115

28. Phosphoribosylpyrophosphate Synthetase, EC 2.7.6.1
   ATP + alpha-D-Ribose 5-phosphate ⇌ AMP + H+ + 5-Phospho-alpha-D-ribose 1-diphosphate  (cytosol)
   Genes: WP_001298109.1 or EC970246_RS08280
   MetaNetX MNXR103215

29. Ribokinase, EC 2.7.1.15
   ATP + D-ribose → ADP + H+ + alpha-D-Ribose 5-phosphate  (cytosol)
   Genes: WP_001300603.1 or EC970246_RS09205 or WP_000621656.1
   MetaNetX MNXR103431

30. D-Ribulokinase, EC 2.7.1.47
   ATP + D-ribulose → ADP + H+ + D-ribulose 5-phosphate(2-)  (cytosol)
   Genes: (EC970246_RS06840 or WP_000951769.1) or (WP_001195589.1 or EC970246_RS19160)

31. L-ribulokinase (L-ribulose), EC 2.7.1.16
   ATP + L-Ribulose → ADP + H+ + L-Ribulose 5-phosphate  (cytosol)
   Genes: EC970246_RS06840 or WP_000951769.1
   MetaNetX MNXR5448

32. Xylulokinase, EC 2.7.1.17
   ATP + D-xylulose → ADP + H+ + D-xylulose 5-phosphate(2-)  (cytosol)
   Genes: EC970246_RS04665
   KEGG R01639; MetaNetX MNXR105255

Genes: WP_000621656.1, EC970246_RS09205, WP_001300603.1, EC970246_RS07235, 869670.4.814_2.peg, EC970246_RS14655, EC970246_RS19195, WP_000440775.1, 869670.4.813_46.peg, WP_001273770.1, 869670.4.4507_18.peg, EC970246_RS01645, EC970246_RS04030, WP_000108330.1, 869670.4.4270_17.peg, EC970246_RS01575, WP_001197416.1, EC970246_RS01650, EC970246_RS19665, 869670.4.5477_32.peg, WP_000816471.1, EC970246_RS07225, EC970246_RS07635, WP_000775788.1, EC970246_RS02250, WP_001298109.1, EC970246_RS08280, EC970246_RS06840, WP_000951769.1, WP_001195589.1, EC970246_RS19160, EC970246_RS03780, WP_000816280.1, 869670.4.5073_40.peg, 869670.4.1793_41.peg, 869670.4.4152_41.peg, WP_000006815.1, 869670.4.1794_42.peg, 869670.4.2455_42.peg, EC970246_RS04665

Subsystem: Pentose phosphate pathway